One subsystem of GCF_964063385.1_Latilactobacillus_curvatus_J116_protein_gapfilled_noO2_appliedMedium (Shinzen31/models_gapfilled), a genome-scale metabolic model of an organism or community that the file does not name: 9 reactions and 9 genes.
The model file names no subsystems; reactions are grouped by the subsystem or pathway that their identifiers have in BiGG, VMH, KEGG or MetaCyc, so a group may be only a fragment of its pathway.

1. 6-Phospho-D-glucono-1,5-lactone lactonohydrolase, EC 3.1.1.31
   6-phospho-D-glucono-1-5-lactone + H2O → H+ + 6-Phospho-D-gluconate  (cytosol)
   Genes: WP_004271185.1

2. 6-Phospho-D-gluconate:NADP+ 2-oxidoreductase (decarboxylating), EC 1.1.1.351, 1.1.1.44
   6-Phospho-D-gluconate + NADP → D-Ribulose5-phosphate + NADPH + CO2  (cytosol)
   Genes: WP_004265042.1 or WP_056966059.1

3. D-Ribulose-5-phosphate 3-epimerase, EC 5.1.3.1
   D-Ribulose5-phosphate ⇌ D-Xylulose5-phosphate  (cytosol)
   Genes: WP_035186087.1

4. D-Xylulose 5-phosphate D-glyceraldehyde-3-phosphate-lyase (adding phosphate; acetyl-phosphate-forming), EC 4.1.2.22, 4.1.2.9
   D-Xylulose5-phosphate + Phosphate → Acetylphosphate + H2O + Glyceraldehyde3-phosphate  (cytosol)
   Genes: WP_076787493.1

5. D-ribose-5-phosphate aldose-ketose-isomerase, EC 5.3.1.6
   ribose-5-phosphate ⇌ D-Ribulose5-phosphate  (cytosol)
   Genes: WP_039098344.1

6. ATP:D-ribose 5-phosphotransferase, EC 2.7.1.15
   ATP + D-Ribose → ADP + H+ + ribose-5-phosphate  (cytosol)
   Genes: WP_076786612.1

7. ATP:D-ribose-5-phosphate diphosphotransferase, EC 2.7.6.1
   ribose-5-phosphate + ATP ⇌ AMP + H+ + PRPP  (cytosol)
   Genes: WP_004270350.1

8. ATP:D-Gluconate 6-phosphotransferase, EC 2.7.1.12
   GLCN + ATP → ADP + H+ + 6-Phospho-D-gluconate  (cytosol)
   Genes: WP_076787495.1

9. Deoxyribokinase, EC 2.7.1.15
   deoxyribose-5-phosphate + ADP + H+ ⇌ Thyminose + ATP  (cytosol)
   Genes: WP_076786612.1

Genes: WP_004265042.1, WP_056966059.1, WP_076787493.1, WP_004271185.1, WP_004270350.1, WP_035186087.1, WP_039098344.1, WP_076786612.1, WP_076787495.1

Subsystem: Pentose phosphate pathway